Biosynthesis of cofactors - Geovibrio thiophilus
KEGG pathway gtl01240
Organism: Geovibrio thiophilus (Prokaryotes > Bacteria > Deferribacterota > Geovibrio)
Derived from the reference map by orthology, which does not show that the pathway is active here.
Class: Pathway map

Pyrimidine ribonucleotide biosynthesis, UMP => UDP/UTP,CDP/CTP (module M00052, complete in this genome)
1) UMP <=> UDP. ATP + UMP <=> ADP + UDP (R00158, EC 2.7.4.22). Catalysed by uridylate kinase: EP073_12725.
2) UDP <=> UTP. ATP + UDP <=> ADP + UTP (R00156, EC 2.7.4.6). Catalysed by nucleoside-diphosphate kinase: EP073_13190.
3) UTP => CTP. ATP + UTP + Ammonia <=> ADP + Orthophosphate + CTP (R00571, EC 6.3.4.2). Catalysed by CTP synthase: EP073_06365. Alternatively: ATP + UTP + L-Glutamine + H2O <=> ADP + Orthophosphate + CTP + L-Glutamate (R00573, EC 6.3.4.2). Catalysed by CTP synthase: EP073_06365.
4) CTP <=> CDP. ATP + CDP <=> ADP + CTP (R00570, EC 2.7.4.6). Catalysed by nucleoside-diphosphate kinase: EP073_13190.

NAD biosynthesis, aspartate => quinolinate => NAD (module M00115, complete in this genome)
1) L-Aspartate => Iminoaspartate. L-Aspartate + Oxygen <=> Iminoaspartate + Hydrogen peroxide (R00481, EC 1.4.3.16). Catalysed by L-aspartate oxidase: nadB (EP073_09540).
2) Iminoaspartate => Quinolinate. Quinolinate + 2 H2O + Orthophosphate <=> Iminoaspartate + Glycerone phosphate (R04292, EC 2.5.1.72). Catalysed by quinolinate synthase: nadA (EP073_09325).
3) Quinolinate => Nicotinate D-ribonucleotide. Nicotinate D-ribonucleotide + Diphosphate + CO2 <=> Quinolinate + 5-Phospho-alpha-D-ribose 1-diphosphate (R03348, EC 2.4.2.19). Catalysed by nicotinate-nucleotide pyrophosphorylase (carboxylating): nadC (EP073_06215).
4) Nicotinate D-ribonucleotide => Deamino-NAD+. ATP + Nicotinate D-ribonucleotide <=> Diphosphate + Deamino-NAD+ (R03005, EC 2.7.7.18). Catalysed by nicotinate-nucleotide adenylyltransferase: nadD (EP073_09135).
5) Deamino-NAD+ => NAD+. ATP + Deamino-NAD+ + Ammonia <=> AMP + Diphosphate + NAD+ (R00189, EC 6.3.1.5). Catalysed by NAD+ synthase: EP073_12855.

Pantothenate biosynthesis, valine/L-aspartate => pantothenate (module M00119, complete in this genome)
1) L-Valine <=> 3-Methyl-2-oxobutanoic acid. L-Valine + 2-Oxoglutarate <=> 3-Methyl-2-oxobutanoic acid + L-Glutamate (R01214, EC 2.6.1.42). Catalysed by branched-chain amino acid aminotransferase: EP073_02025.
2) 3-Methyl-2-oxobutanoic acid => 2-Dehydropantoate. 5,10-Methylenetetrahydrofolate + 3-Methyl-2-oxobutanoic acid + H2O <=> Tetrahydrofolate + 2-Dehydropantoate (R01226, EC 2.1.2.11). Catalysed by 3-methyl-2-oxobutanoate hydroxymethyltransferase: panB (EP073_07615).
3) 2-Dehydropantoate => (R)-Pantoate. (R)-Pantoate + NADP+ <=> 2-Dehydropantoate + NADPH + H+ (R02472, EC 1.1.1.169). Catalysed by 2-dehydropantoate 2-reductase: EP073_03675.
4) New starting compound: L-Aspartate => beta-Alanine. L-Aspartate <=> beta-Alanine + CO2 (R00489, EC 4.1.1.11). Catalysed by aspartate 1-decarboxylase: EP073_07625.
5) (R)-Pantoate + beta-Alanine => Pantothenate. ATP + (R)-Pantoate + beta-Alanine <=> AMP + Diphosphate + Pantothenate (R02473, EC 6.3.2.1). Catalysed by pantoate--beta-alanine ligase: EP073_07620.

Coenzyme A biosynthesis, pantothenate => CoA (module M00120, complete in this genome)
1) Pantothenate => D-4'-Phosphopantothenate. ATP + Pantothenate <=> ADP + D-4'-Phosphopantothenate (R03018, EC 2.7.1.33). Catalysed by type III pantothenate kinase: EP073_06890.
2) D-4'-Phosphopantothenate => (R)-4'-Phosphopantothenoyl-L-cysteine. CTP + D-4'-Phosphopantothenate + L-Cysteine <=> CMP + Diphosphate + (R)-4'-Phosphopantothenoyl-L-cysteine (R04231, EC 6.3.2.5). Catalysed by phosphopantothenoylcysteine decarboxylase / phosphopantothenate---cysteine ligase: coaBC (EP073_07205).
3) (R)-4'-Phosphopantothenoyl-L-cysteine => Pantetheine 4'-phosphate. (R)-4'-Phosphopantothenoyl-L-cysteine <=> Pantetheine 4'-phosphate + CO2 (R03269, EC 4.1.1.36). Catalysed by phosphopantothenoylcysteine decarboxylase / phosphopantothenate---cysteine ligase: coaBC.
4) Pantetheine 4'-phosphate => Dephospho-CoA. ATP + Pantetheine 4'-phosphate <=> Diphosphate + Dephospho-CoA (R03035, EC 2.7.7.3). Catalysed by pantetheine-phosphate adenylyltransferase: EP073_00395.
5) Dephospho-CoA => CoA. ATP + Dephospho-CoA <=> ADP + CoA (R00130, EC 2.7.1.24). Catalysed by dephospho-CoA kinase: EP073_01595.

Biotin biosynthesis, pimeloyl-ACP/CoA => biotin (module M00123, complete in this genome)
1) Pimeloyl-[acyl-carrier protein] => 8-Amino-7-oxononanoate. Pimeloyl-[acyl-carrier protein] + L-Alanine <=> 8-Amino-7-oxononanoate + Acyl-carrier protein + CO2 (R10124, EC 2.3.1.47). Catalysed by 8-amino-7-oxononanoate synthase: EP073_05855.
2) New starting compound: Pimeloyl-CoA => 8-Amino-7-oxononanoate. Pimeloyl-CoA + L-Alanine <=> 8-Amino-7-oxononanoate + CoA + CO2 (R03210, EC 2.3.1.47). Catalysed by 8-amino-7-oxononanoate synthase: EP073_05855.
3) 8-Amino-7-oxononanoate => 7,8-Diaminononanoate. S-Adenosyl-L-methionine + 8-Amino-7-oxononanoate <=> S-Adenosyl-4-methylthio-2-oxobutanoate + 7,8-Diaminononanoate (R03231, EC 2.6.1.62). Catalysed by adenosylmethionine---8-amino-7-oxononanoate aminotransferase: bioA (EP073_05860).
4) 7,8-Diaminononanoate => Dethiobiotin. ATP + 7,8-Diaminononanoate + CO2 <=> ADP + Orthophosphate + Dethiobiotin (R03182, EC 6.3.3.3). Catalysed by dethiobiotin synthetase: bioD (EP073_05865).
5) Dethiobiotin => Biotin. Dethiobiotin + Sulfur donor + 2 S-Adenosyl-L-methionine + 2 e- + 2 H+ <=> Biotin + 2 L-Methionine + 2 5'-Deoxyadenosine (R01078, EC 2.8.1.6). Catalysed by biotin synthase: bioB (EP073_07870).

Adenine ribonucleotide biosynthesis, IMP => ADP,ATP (module M00049, complete in this genome)
1) IMP => N6-(1,2-Dicarboxyethyl)-AMP. GTP + IMP + L-Aspartate <=> GDP + Orthophosphate + N6-(1,2-Dicarboxyethyl)-AMP (R01135, EC 6.3.4.4). Catalysed by adenylosuccinate synthase: EP073_01540.
2) N6-(1,2-Dicarboxyethyl)-AMP => AMP. N6-(1,2-Dicarboxyethyl)-AMP <=> Fumarate + AMP (R01083, EC 4.3.2.2). Catalysed by adenylosuccinate lyase: EP073_07710.
3) AMP => ADP. ATP + AMP <=> 2 ADP (R00127, EC 2.7.4.3). Catalysed by adenylate kinase: EP073_05100.
4) ADP => ATP. ATP + NDP <=> ADP + Nucleoside triphosphate (R00331, EC 2.7.4.6). Catalysed by nucleoside-diphosphate kinase: EP073_13190.

Cobalamin biosynthesis, anaerobic, uroporphyrinogen III => sirohydrochlorin => cobyrinate a,c-diamide (module M00924, partly present)
1) Uroporphyrinogen III => Precorrin 2. 2 S-Adenosyl-L-methionine + Uroporphyrinogen III <=> 2 S-Adenosyl-L-homocysteine + Precorrin 2 (R03194, EC 2.1.1.107). Catalysed by uroporphyrin-III C-methyltransferase: cobA (EP073_08470).
2) Precorrin 2 => Sirohydrochlorin. Precorrin 2 + NAD+ <=> Sirohydrochlorin + NADH + H+ (R03947, EC 1.3.1.76). Catalysed by precorrin-2 dehydrogenase: EP073_08545.
3) Sirohydrochlorin => Cobalt-sirohydrochlorin. Sirohydrochlorin + Cobalt ion <=> Cobalt-sirohydrochlorin + 2 H+ (R05807, EC 4.99.1.3). Catalysed by sirohydrochlorin cobaltochelatase: EP073_08500.
4) Cobalt-sirohydrochlorin => Cobalt-factor III. Cobalt-sirohydrochlorin + S-Adenosyl-L-methionine <=> Cobalt-factor III + S-Adenosyl-L-homocysteine (R05808, EC 2.1.1.151). Catalysed by precorrin-2/cobalt-factor-2 C20-methyltransferase: cobI (EP073_08570).
5) Cobalt-factor III => Cobalt-precorrin 4. S-Adenosyl-L-methionine + Cobalt-factor III + Reduced acceptor <=> S-Adenosyl-L-homocysteine + Cobalt-precorrin 4 + Acceptor (R11580, EC 2.1.1.272). Catalysed by precorrin-3B C17-methyltransferase / cobalt-factor III methyltransferase: cobJ (EP073_08525).
6) Cobalt-precorrin 4 => Cobalt-precorrin 5A. Cobalt-precorrin 4 + S-Adenosyl-L-methionine <=> Cobalt-precorrin 5A + S-Adenosyl-L-homocysteine (R05810, EC 2.1.1.271). Catalysed by precorrin-4/cobalt-precorrin-4 C11-methyltransferase: cobM (EP073_08515).
7) Cobalt-precorrin 5A => Cobalt-precorrin 5B. Cobalt-precorrin 5A + H2O <=> Cobalt-precorrin 5B + Acetaldehyde (R07772, EC 3.7.1.12). Catalysed by cobalt-precorrin 5A hydrolase: EP073_08520.
8) Cobalt-precorrin 5B => Cobalt-precorrin 6. Cobalt-precorrin 5B + S-Adenosyl-L-methionine <=> Cobalt-precorrin 6 + S-Adenosyl-L-homocysteine (R07773, EC 2.1.1.195). Catalysed by cobalt-precorrin-5B (C1)-methyltransferase: cbiD (EP073_08505).
9) Cobalt-precorrin 6 => Cobalt-dihydro-precorrin 6. Cobalt-precorrin 6 + NADH + H+ <=> Cobalt-dihydro-precorrin 6 + NAD+ (R05812, EC 1.3.1.106). Catalysed by precorrin-6A/cobalt-precorrin-6A reductase: cobK (EP073_08530).
10) Cobalt-dihydro-precorrin 6 => Cobalt-precorrin 7. Reaction R07774. No gene is listed for this step.
11) Cobalt-precorrin 7 => Cobalt-precorrin 8. Cobalt-precorrin 7 + S-Adenosyl-L-methionine <=> Cobalt-precorrin 8 + S-Adenosyl-L-homocysteine (R07775, EC 2.1.1.289). Catalysed by cobalt-precorrin-7 (C5)-methyltransferase: cbiE (EP073_08510).
12) Cobalt-precorrin 8 <=> Cobyrinate (R05814, EC 5.4.99.60). Catalysed by precorrin-8X/cobalt-precorrin-8 methylmutase: EP073_08535.
13) Cobyrinate => Cob(II)yrinate a,c diamide. Cobyrinate + 2 L-Glutamine + 2 ATP + 2 H2O <=> Cob(II)yrinate a,c diamide + 2 L-Glutamate + 2 ADP + 2 Orthophosphate (R05815, EC 6.3.5.11). Catalysed by cobyrinic acid a,c-diamide synthase: EP073_08540.

Heme biosynthesis, plants and bacteria, glutamate => heme (module M00121, partly present)
1) L-Glutamate => L-Glutamyl-tRNA(Glu). tRNA(Glu) + L-Glutamate + ATP <=> L-Glutamyl-tRNA(Glu) + Diphosphate + AMP (R05578, EC 6.1.1.24). Catalysed by nondiscriminating glutamyl-tRNA synthetase: EP073_13785.
2) L-Glutamyl-tRNA(Glu) => (S)-4-Amino-5-oxopentanoate. L-Glutamyl-tRNA(Glu) + NADPH + H+ <=> (S)-4-Amino-5-oxopentanoate + tRNA(Glu) + NADP+ (R04109, EC 1.2.1.70). Catalysed by glutamyl-tRNA reductase: EP073_02685.
3) (S)-4-Amino-5-oxopentanoate => 5-Aminolevulinate. 5-Aminolevulinate <=> (S)-4-Amino-5-oxopentanoate (R02272, EC 5.4.3.8). Catalysed by glutamate-1-semialdehyde 2,1-aminomutase: EP073_00185, hemL (EP073_02805).
4) 5-Aminolevulinate => Porphobilinogen. 2 5-Aminolevulinate <=> Porphobilinogen + 2 H2O (R00036, EC 4.2.1.24). Catalysed by porphobilinogen synthase: hemB (EP073_02670).
5) Porphobilinogen => Hydroxymethylbilane. 4 Porphobilinogen + H2O <=> Hydroxymethylbilane + 4 Ammonia (R00084, EC 2.5.1.61). Catalysed by hydroxymethylbilane synthase: EP073_02680.
6) Hydroxymethylbilane => Uroporphyrinogen III. Hydroxymethylbilane <=> Uroporphyrinogen III + H2O (R03165, EC 4.2.1.75). Catalysed by uroporphyrinogen-III synthase: EP073_02675.
7) Uroporphyrinogen III => Coproporphyrinogen III. Uroporphyrinogen III <=> Coproporphyrinogen III + 4 CO2 (R03197, EC 4.1.1.37). Catalysed by uroporphyrinogen decarboxylase: hemE (EP073_07030).
8) Coproporphyrinogen III => Protoporphyrinogen IX. Reaction R03220 or R06895. No gene is listed for this step.
9) Protoporphyrinogen IX => Protoporphyrin. Protoporphyrinogen IX + 3 Oxygen <=> Protoporphyrin + 3 Hydrogen peroxide (R03222, EC 1.3.3.4). Catalysed by protoporphyrinogen/coproporphyrinogen III oxidase: hemG (EP073_05710). Alternatively: Protoporphyrinogen IX + 3 Quinone <=> Protoporphyrin + 3 Hydroquinone (R09489, EC 1.3.5.3). Catalysed by menaquinone-dependent protoporphyrinogen oxidase: EP073_08440.
10) Protoporphyrin => Heme. Protoporphyrin + Fe2+ <=> Heme + 2 H+ (R00310, EC 4.98.1.1). Catalysed by protoporphyrin/coproporphyrin ferrochelatase: hemH (EP073_07025).

Cobalamin biosynthesis, cobyrinate a,c-diamide => cobalamin (module M00122, partly present)
1) Cob(II)yrinate a,c diamide => Adenosyl cobyrinate a,c diamide. 2 ATP + 2 Cob(II)yrinate a,c diamide + [Reduced NADPH---hemoprotein reductase] <=> 2 Triphosphate + 2 Adenosyl cobyrinate a,c diamide + [Oxidized NADPH---hemoprotein reductase] (R12184, EC 2.5.1.17). Catalysed by cob(I)alamin adenosyltransferase: EP073_07250; cob(I)alamin adenosyltransferase: EP073_08465, EP073_13540.
2) Adenosyl cobyrinate a,c diamide => Adenosyl cobyrinate hexaamide. Adenosyl cobyrinate a,c diamide + 4 L-Glutamine + 4 ATP + 4 H2O <=> Adenosyl cobyrinate hexaamide + 4 L-Glutamate + 4 Orthophosphate + 4 ADP (R05225, EC 6.3.5.10). Catalysed by adenosylcobyric acid synthase: EP073_08550, EP073_11200.
3) Adenosyl cobyrinate hexaamide => Adenosyl cobinamide. ATP + Adenosyl cobyrinate hexaamide + (R)-1-Aminopropan-2-ol <=> ADP + Orthophosphate + Adenosyl cobinamide (R07302, EC 6.3.1.10). Catalysed by adenosylcobinamide-phosphate synthase: cobD (EP073_08580).
4) Adenosyl cobinamide => Adenosyl cobinamide phosphate. Adenosyl cobinamide + ATP <=> Adenosyl cobinamide phosphate + ADP (R05221, EC 2.7.1.156). Catalysed by adenosylcobinamide kinase / adenosylcobinamide-phosphate guanylyltransferase: EP073_08590. Alternatively: Adenosyl cobinamide + GTP <=> Adenosyl cobinamide phosphate + GDP (R06558, EC 2.7.1.156). Catalysed by adenosylcobinamide kinase / adenosylcobinamide-phosphate guanylyltransferase: EP073_08590.
Alternative to steps 3-4: Adenosyl cobyrinate hexaamide => Adenosyl cobinamide phosphate. Adenosyl cobyrinate hexaamide + D-1-Aminopropan-2-ol O-phosphate + ATP <=> Adenosyl cobinamide phosphate + ADP + Orthophosphate (R06529, EC 6.3.1.10). Catalysed by adenosylcobinamide-phosphate synthase: cobD.
5) Adenosyl cobinamide phosphate => Adenosine-GDP-cobinamide. Adenosyl cobinamide phosphate + GTP <=> Adenosine-GDP-cobinamide + Diphosphate (R05222, EC 2.7.7.62). Catalysed by adenosylcobinamide kinase / adenosylcobinamide-phosphate guanylyltransferase: EP073_08590.
6) New starting compound: Dimethylbenzimidazole => N1-(5-Phospho-alpha-D-ribosyl)-5,6-dimethylbenzimidazole. Nicotinate D-ribonucleotide + Dimethylbenzimidazole <=> Nicotinate + N1-(5-Phospho-alpha-D-ribosyl)-5,6-dimethylbenzimidazole + H+ (R04148, EC 2.4.2.21). Catalysed by nicotinate-nucleotide--dimethylbenzimidazole phosphoribosyltransferase: cobT (EP073_08595).
7) N1-(5-Phospho-alpha-D-ribosyl)-5,6-dimethylbenzimidazole => alpha-Ribazole. Reaction R04594. No gene is listed for this step.
8) Adenosine-GDP-cobinamide + alpha-Ribazole => Cobamide coenzyme. Cobamide coenzyme + GMP <=> Adenosine-GDP-cobinamide + alpha-Ribazole (R05223, EC 2.7.8.26). Catalysed by adenosylcobinamide-GDP ribazoletransferase: EP073_08600.

Pimeloyl-ACP biosynthesis, BioC-BioH pathway, malonyl-ACP => pimeloyl-ACP (module M00572, partly present)
1) Malonyl-[acyl-carrier protein] => Malonyl-[acp] methyl ester. S-Adenosyl-L-methionine + Malonyl-[acyl-carrier protein] <=> S-Adenosyl-L-homocysteine + Malonyl-[acp] methyl ester (R09543, EC 2.1.1.197). Catalysed by malonyl-CoA O-methyltransferase: EP073_05845.
2) Malonyl-[acp] methyl ester => 3-Ketoglutaryl-[acp] methyl ester. Malonyl-[acp] methyl ester + Malonyl-[acyl-carrier protein] <=> 3-Ketoglutaryl-[acp] methyl ester + CO2 + Acyl-carrier protein (R10115, EC 2.3.1.179). Catalysed by 3-oxoacyl-[acyl-carrier-protein] synthase II: fabF (EP073_00375), fabF (EP073_07670).
3) 3-Ketoglutaryl-[acp] methyl ester => 3-Hydroxyglutaryl-[acp] methyl ester. 3-Ketoglutaryl-[acp] methyl ester + NADPH + H+ <=> 3-Hydroxyglutaryl-[acp] methyl ester + NADP+ (R10116, EC 1.1.1.100). Catalysed by 3-oxoacyl-[acyl-carrier protein] reductase: fabG (EP073_00365).
4) 3-Hydroxyglutaryl-[acp] methyl ester => Enoylglutaryl-[acp] methyl ester. 3-Hydroxyglutaryl-[acp] methyl ester <=> Enoylglutaryl-[acp] methyl ester + H2O (R10117, EC 4.2.1.59). Catalysed by 3-hydroxyacyl-[acyl-carrier-protein] dehydratase: fabZ (EP073_11650).
5) Enoylglutaryl-[acp] methyl ester => Glutaryl-[acp] methyl ester. Enoylglutaryl-[acp] methyl ester + NADPH + H+ <=> Glutaryl-[acp] methyl ester + NADP+ (R10118, EC 1.3.1.10). Catalysed by enoyl-[acyl-carrier protein] reductase I: EP073_02705.
6) Glutaryl-[acp] methyl ester => 3-Ketopimeloyl-[acp] methyl ester. Glutaryl-[acp] methyl ester + Malonyl-[acyl-carrier protein] <=> 3-Ketopimeloyl-[acp] methyl ester + CO2 + Acyl-carrier protein (R10119, EC 2.3.1.179). Catalysed by 3-oxoacyl-[acyl-carrier-protein] synthase II: fabF.
7) 3-Ketopimeloyl-[acp] methyl ester => 3-Hydroxypimeloyl-[acp] methyl ester. 3-Ketopimeloyl-[acp] methyl ester + NADPH + H+ <=> 3-Hydroxypimeloyl-[acp] methyl ester + NADP+ (R10120, EC 1.1.1.100). Catalysed by 3-oxoacyl-[acyl-carrier protein] reductase: fabG.
8) 3-Hydroxypimeloyl-[acp] methyl ester => Enoylpimeloyl-[acp] methyl ester. 3-Hydroxypimeloyl-[acp] methyl ester <=> Enoylpimeloyl-[acp] methyl ester + H2O (R10121, EC 4.2.1.59). Catalysed by 3-hydroxyacyl-[acyl-carrier-protein] dehydratase: fabZ.
9) Enoylpimeloyl-[acp] methyl ester => Pimeloyl-[acyl-carrier protein] methyl ester. Enoylpimeloyl-[acp] methyl ester + NADPH + H+ <=> Pimeloyl-[acyl-carrier protein] methyl ester + NADP+ (R10122, EC 1.3.1.10). Catalysed by enoyl-[acyl-carrier protein] reductase I: EP073_02705.
10) Pimeloyl-[acyl-carrier protein] methyl ester => Pimeloyl-[acyl-carrier protein]. Reaction R09725. No gene is listed for this step.

Riboflavin biosynthesis, plants and bacteria, GTP => riboflavin/FMN/FAD (module M00125, partly present)
1) GTP => 2,5-Diamino-6-(5-phospho-D-ribosylamino)pyrimidin-4(3H)-one. GTP + 4 H2O <=> Formate + 2,5-Diamino-6-(5-phospho-D-ribosylamino)pyrimidin-4(3H)-one + 2 Orthophosphate (R00425, EC 3.5.4.25). Catalysed by 3,4-dihydroxy 2-butanone 4-phosphate synthase / GTP cyclohydrolase II: EP073_06475.
2) 2,5-Diamino-6-(5-phospho-D-ribosylamino)pyrimidin-4(3H)-one => 5-Amino-6-(5'-phosphoribosylamino)uracil. 2,5-Diamino-6-(5-phospho-D-ribosylamino)pyrimidin-4(3H)-one + H2O <=> 5-Amino-6-(5'-phosphoribosylamino)uracil + Ammonia (R03459, EC 3.5.4.26). Catalysed by diaminohydroxyphosphoribosylaminopyrimidine deaminase / 5-amino-6-(5-phosphoribosylamino)uracil reductase: ribD (EP073_06465).
3) 5-Amino-6-(5'-phosphoribosylamino)uracil => 5-Amino-6-(5'-phospho-D-ribitylamino)uracil. 5-Amino-6-(5'-phospho-D-ribitylamino)uracil + NADP+ <=> 5-Amino-6-(5'-phosphoribosylamino)uracil + NADPH + H+ (R03458, EC 1.1.1.193). Catalysed by diaminohydroxyphosphoribosylaminopyrimidine deaminase / 5-amino-6-(5-phosphoribosylamino)uracil reductase: ribD.
4) 5-Amino-6-(5'-phospho-D-ribitylamino)uracil => 5-Amino-6-(1-D-ribitylamino)uracil. Reaction R07280. No gene is listed for this step.
5) New starting compound: D-Ribulose 5-phosphate => L-3,4-Dihydroxybutan-2-one 4-phosphate. D-Ribulose 5-phosphate <=> L-3,4-Dihydroxybutan-2-one 4-phosphate + Formate (R07281, EC 4.1.99.12). Catalysed by 3,4-dihydroxy 2-butanone 4-phosphate synthase: ribB (EP073_03270); 3,4-dihydroxy 2-butanone 4-phosphate synthase / GTP cyclohydrolase II: EP073_06475.
6) 5-Amino-6-(1-D-ribitylamino)uracil + L-3,4-Dihydroxybutan-2-one 4-phosphate => 6,7-Dimethyl-8-(D-ribityl)lumazine. 5-Amino-6-(1-D-ribitylamino)uracil + L-3,4-Dihydroxybutan-2-one 4-phosphate <=> 6,7-Dimethyl-8-(D-ribityl)lumazine + 2 H2O + Orthophosphate (R04457, EC 2.5.1.78). Catalysed by 6,7-dimethyl-8-ribityllumazine synthase: EP073_06480.
7) 6,7-Dimethyl-8-(D-ribityl)lumazine => Riboflavin. 2 6,7-Dimethyl-8-(D-ribityl)lumazine <=> Riboflavin + 5-Amino-6-(1-D-ribitylamino)uracil (R00066, EC 2.5.1.9). Catalysed by riboflavin synthase: EP073_06470.
8) Riboflavin => FMN. ATP + Riboflavin <=> ADP + FMN (R00549, EC 2.7.1.26). Catalysed by riboflavin kinase / FMN adenylyltransferase: EP073_00745.
9) FMN => FAD. ATP + FMN <=> Diphosphate + FAD (R00161, EC 2.7.7.2). Catalysed by riboflavin kinase / FMN adenylyltransferase: EP073_00745.

Heme biosynthesis, bacteria, glutamyl-tRNA => coproporphyrin III => heme (module M00926, partly present)
1) L-Glutamyl-tRNA(Glu) => (S)-4-Amino-5-oxopentanoate. Reaction R04109 (EP073_02685), as in step 2 of module M00121.
2) (S)-4-Amino-5-oxopentanoate => 5-Aminolevulinate. Reaction R02272 (EP073_00185, hemL), as in step 3 of module M00121.
3) 5-Aminolevulinate => Porphobilinogen. Reaction R00036 (hemB), as in step 4 of module M00121.
4) Porphobilinogen => Hydroxymethylbilane. Reaction R00084 (EP073_02680), as in step 5 of module M00121.
5) Hydroxymethylbilane => Uroporphyrinogen III. Reaction R03165 (EP073_02675), as in step 6 of module M00121.
6) Uroporphyrinogen III => Coproporphyrinogen III. Reaction R03197 (hemE), as in step 7 of module M00121.
7) Coproporphyrinogen III => Coproporphyrin III. Coproporphyrinogen III + 3 Oxygen <=> Coproporphyrin III + 3 Hydrogen peroxide (R04178, EC 1.3.3.15). Catalysed by protoporphyrinogen/coproporphyrinogen III oxidase: hemG.
8) Coproporphyrin III => Fe-coproporphyrin III. Fe-coproporphyrin III + 2 H+ <=> Coproporphyrin III + Fe2+ (R11329, EC 4.99.1.9). Catalysed by protoporphyrin/coproporphyrin ferrochelatase: hemH.
9) Fe-coproporphyrin III => Heme. Reaction R11522. No gene is listed for this step.

Thiamine biosynthesis, prokaryotes, AIR (+ DXP/tyrosine) => TMP/TPP (module M00127, partly present)
1) Sulfur-carrier protein => Adenylyl-[sulfur-carrier protein]. Sulfur-carrier protein + ATP <=> Adenylyl-[sulfur-carrier protein] + Diphosphate (R07459, EC 2.7.7.73). Catalysed by sulfur carrier protein ThiS adenylyltransferase: thiF (EP073_02080).
2) Adenylyl-[sulfur-carrier protein] => Thiocarboxy-[sulfur-carrier protein]. Reaction R07461. No gene is listed for this step.
3) New starting compound: L-Tyrosine => Iminoglycine. L-Tyrosine + S-Adenosyl-L-methionine + Reduced acceptor <=> Iminoglycine + 4-Cresol + 5'-Deoxyadenosine + L-Methionine + Acceptor (R10246, EC 4.1.99.19). Catalysed by 2-iminoacetate synthase: thiH (EP073_02325).
4) 1-Deoxy-D-xylulose 5-phosphate + Iminoglycine + Thiocarboxy-[sulfur-carrier protein] => 2-[(2R,5Z)-2-Carboxy-4-methylthiazol-5(2H)-ylidene]ethyl phosphate. 1-Deoxy-D-xylulose 5-phosphate + Iminoglycine + Thiocarboxy-[sulfur-carrier protein] <=> 2-[(2R,5Z)-2-Carboxy-4-methylthiazol-5(2H)-ylidene]ethyl phosphate + Sulfur-carrier protein + 2 H2O (R10247, EC 2.8.1.10). Catalysed by thiazole synthase: EP073_02330.
5) 2-[(2R,5Z)-2-Carboxy-4-methylthiazol-5(2H)-ylidene]ethyl phosphate => 2-(2-Carboxy-4-methylthiazol-5-yl)ethyl phosphate. Reaction R09977. No gene is listed for this step.
6) New starting compound: Aminoimidazole ribotide => 4-Amino-2-methyl-5-(phosphooxymethyl)pyrimidine. Aminoimidazole ribotide + S-Adenosyl-L-methionine <=> 4-Amino-2-methyl-5-(phosphooxymethyl)pyrimidine + 5'-Deoxyadenosine + L-Methionine + Formate + CO (R03472, EC 4.1.99.17). Catalysed by phosphomethylpyrimidine synthase: thiC (EP073_02375).
7) 4-Amino-2-methyl-5-(phosphooxymethyl)pyrimidine => 4-Amino-5-hydroxymethyl-2-methylpyrimidine diphosphate. ATP + 4-Amino-2-methyl-5-(phosphooxymethyl)pyrimidine <=> ADP + 4-Amino-5-hydroxymethyl-2-methylpyrimidine diphosphate (R04509, EC 2.7.4.7). Catalysed by hydroxymethylpyrimidine/phosphomethylpyrimidine kinase: thiD (EP073_02095).
8) 4-Amino-5-hydroxymethyl-2-methylpyrimidine diphosphate + 2-(2-Carboxy-4-methylthiazol-5-yl)ethyl phosphate => Thiamin monophosphate. 4-Amino-5-hydroxymethyl-2-methylpyrimidine diphosphate + 2-(2-Carboxy-4-methylthiazol-5-yl)ethyl phosphate <=> Thiamin monophosphate + Diphosphate + CO2 (R10712, EC 2.5.1.3). Catalysed by thiamine-phosphate pyrophosphorylase: thiE (EP073_02380).
9) Thiamin monophosphate => Thiamin diphosphate. ATP + Thiamin monophosphate <=> ADP + Thiamin diphosphate (R00617, EC 2.7.4.16). Catalysed by thiamine-monophosphate kinase: thiL (EP073_02385).

De novo pyrimidine biosynthesis, glutamine (+ PRPP) => UMP (module M00051, partly present)
1) L-Glutamine => Carbamoyl phosphate. 2 ATP + L-Glutamine + HCO3- + H2O <=> 2 ADP + Orthophosphate + L-Glutamate + Carbamoyl phosphate (R00575, EC 6.3.5.5). Catalysed by carbamoyl-phosphate synthase large subunit: EP073_07645; carbamoyl-phosphate synthase small subunit: EP073_06285.
2) Carbamoyl phosphate => N-Carbamoyl-L-aspartate. Carbamoyl phosphate + L-Aspartate <=> Orthophosphate + N-Carbamoyl-L-aspartate (R01397, EC 2.1.3.2). Catalysed by aspartate carbamoyltransferase catalytic subunit: EP073_07795.
3) N-Carbamoyl-L-aspartate => (S)-Dihydroorotate. (S)-Dihydroorotate + H2O <=> N-Carbamoyl-L-aspartate (R01993, EC 3.5.2.3). Catalysed by dihydroorotase: EP073_07800.
4) (S)-Dihydroorotate => Orotate. (S)-Dihydroorotate + Fumarate <=> Orotate + Succinate (R01867, EC 1.3.98.1). Catalysed by dihydroorotate dehydrogenase (fumarate): EP073_02415. Alternatively: (S)-Dihydroorotate + NAD+ <=> Orotate + H+ + NADH (R01869, EC 1.3.1.14). Catalysed by dihydroorotate dehydrogenase electron transfer subunit: EP073_07650; dihydroorotate dehydrogenase (NAD+) catalytic subunit: EP073_07655.
5) Orotate + 5-Phospho-alpha-D-ribose 1-diphosphate => Orotidine 5'-phosphate. Orotidine 5'-phosphate + Diphosphate <=> Orotate + 5-Phospho-alpha-D-ribose 1-diphosphate (R01870, EC 2.4.2.10). Catalysed by orotate phosphoribosyltransferase: EP073_09265.
6) Orotidine 5'-phosphate => UMP. Orotidine 5'-phosphate <=> UMP + CO2 (R00965, EC 4.1.1.23). Catalysed by orotidine-5'-phosphate decarboxylase: EP073_09270.

Cobalamin biosynthesis, aerobic, uroporphyrinogen III => precorrin 2 => cobyrinate a,c-diamide (module M00925, partly present)
1) Uroporphyrinogen III => Precorrin 2. Reaction R03194 (cobA), as in step 1 of module M00924.
2) Precorrin 2 => Precorrin 3A. S-Adenosyl-L-methionine + Precorrin 2 <=> S-Adenosyl-L-homocysteine + Precorrin 3A + H+ (R03948, EC 2.1.1.130). Catalysed by precorrin-2/cobalt-factor-2 C20-methyltransferase: cobI.
3) Precorrin 3A => Precorrin 3B. Reaction R05217. No gene is listed for this step.
4) Precorrin 3B => Precorrin 4. S-Adenosyl-L-methionine + Precorrin 3B <=> S-Adenosyl-L-homocysteine + Precorrin 4 (R05180, EC 2.1.1.131). Catalysed by precorrin-3B C17-methyltransferase / cobalt-factor III methyltransferase: cobJ.
5) Precorrin 4 => Precorrin 5. S-Adenosyl-L-methionine + Precorrin 4 <=> S-Adenosyl-L-homocysteine + Precorrin 5 (R05181, EC 2.1.1.133). Catalysed by precorrin-4/cobalt-precorrin-4 C11-methyltransferase: cobM.
6) Precorrin 5 => Precorrin 6X. Reaction R05219. No gene is listed for this step.
7) Precorrin 6X => Precorrin 6Y. Precorrin 6Y + NADP+ <=> Precorrin 6X + NADPH + H+ (R05150, EC 1.3.1.54). Catalysed by precorrin-6A/cobalt-precorrin-6A reductase: cobK.
8) Precorrin 6Y => Precorrin 8X. Reaction R05149. No gene is listed for this step.
9) Precorrin 8X <=> Hydrogenobyrinate (R05177, EC 5.4.99.61). Catalysed by precorrin-8X/cobalt-precorrin-8 methylmutase: EP073_08535.
10) Hydrogenobyrinate => Hydrogenobyrinate a,c diamide. Hydrogenobyrinate + 2 L-Glutamine + 2 ATP + 2 H2O <=> Hydrogenobyrinate a,c diamide + 2 Orthophosphate + 2 L-Glutamate + 2 ADP (R05224, EC 6.3.5.9). Catalysed by cobyrinic acid a,c-diamide synthase: EP073_08540.
11) Hydrogenobyrinate a,c diamide => Cob(II)yrinate a,c diamide. Reaction R05227. No gene is listed for this step.

Menaquinone biosynthesis, futalosine pathway (module M00930, partly present)
1) Chorismate => 3-[(1-Carboxyvinyl)oxy]benzoate. Chorismate <=> 3-[(1-Carboxyvinyl)oxy]benzoate + H2O (R10666, EC 4.2.1.151). Catalysed by chorismate dehydratase: EP073_09120.
2) 3-[(1-Carboxyvinyl)oxy]benzoate => 6-Amino-6-deoxyfutalosine. S-Adenosyl-L-methionine + 3-[(1-Carboxyvinyl)oxy]benzoate + H2O <=> 6-Amino-6-deoxyfutalosine + L-Methionine + HCO3- (R10667, EC 2.5.1.120). Catalysed by aminodeoxyfutalosine synthase: mqnE (EP073_12060).
3) 6-Amino-6-deoxyfutalosine => Futalosine. Reaction R10695. No gene is listed for this step.
4) Futalosine => Dehypoxanthine futalosine. Futalosine + H2O <=> Dehypoxanthine futalosine + Hypoxanthine (R08587, EC 3.2.2.26). Catalysed by futalosine hydrolase: EP073_09485.
5) Dehypoxanthine futalosine => Cyclic dehypoxanthine futalosine. Dehypoxanthine futalosine + S-Adenosyl-L-methionine <=> Cyclic dehypoxanthine futalosine + 5'-Deoxyadenosine + L-Methionine (R08588, EC 1.21.98.1). Catalysed by cyclic dehypoxanthinyl futalosine synthase: mqnC (EP073_13380).
6) Cyclic dehypoxanthine futalosine => 1,4-Dihydroxy-6-naphthoate. Cyclic dehypoxanthine futalosine <=> 1,4-Dihydroxy-6-naphthoate + Glycerone (R08589, EC 4.1.99.29). Catalysed by 5,8-dihydroxy-2-naphthoate synthase: EP073_07745.

Molybdenum cofactor biosynthesis, GTP => molybdenum cofactor (module M00880, partly present)
1) GTP => (8S)-3',8-Cyclo-7,8-dihydroguanosine 5'-triphosphate. GTP + S-Adenosyl-L-methionine + Reduced acceptor <=> (8S)-3',8-Cyclo-7,8-dihydroguanosine 5'-triphosphate + 5'-Deoxyadenosine + L-Methionine + Acceptor (R09394, EC 4.1.99.22). Catalysed by GTP 3',8-cyclase: moaA (EP073_01195).
2) (8S)-3',8-Cyclo-7,8-dihydroguanosine 5'-triphosphate => Precursor Z. (8S)-3',8-Cyclo-7,8-dihydroguanosine 5'-triphosphate + H2O <=> Precursor Z + Diphosphate (R11372, EC 4.6.1.17). Catalysed by cyclic pyranopterin monophosphate synthase: moaC (EP073_12865).
3) Precursor Z => Molybdopterin. Reaction R09395. No gene is listed for this step.
4) Molybdopterin => Adenylated molybdopterin. ATP + Molybdopterin <=> Diphosphate + Adenylated molybdopterin (R09726, EC 2.7.7.75). Catalysed by molybdopterin adenylyltransferase: EP073_00245.
5) Adenylated molybdopterin => Molybdoenzyme molybdenum cofactor. Adenylated molybdopterin + Molybdate <=> Molybdoenzyme molybdenum cofactor + AMP + H2O (R09735, EC 2.10.1.1). Catalysed by molybdopterin molybdotransferase: EP073_11220.

C1-unit interconversion, prokaryotes (module M00140, partly present)
1) Tetrahydrofolate => 5,10-Methylenetetrahydrofolate. 5,10-Methylenetetrahydrofolate + Glycine + H2O <=> Tetrahydrofolate + L-Serine (R00945, EC 2.1.2.1). Catalysed by glycine hydroxymethyltransferase: EP073_03840.
2) 5,10-Methylenetetrahydrofolate <=> 5,10-Methenyltetrahydrofolate. 5,10-Methylenetetrahydrofolate + NADP+ <=> 5,10-Methenyltetrahydrofolate + NADPH (R01220, EC 1.5.1.5). Catalysed by methylenetetrahydrofolate dehydrogenase (NADP+) / methenyltetrahydrofolate cyclohydrolase: folD (EP073_00705).
3) 5,10-Methenyltetrahydrofolate <=> 10-Formyltetrahydrofolate. 5,10-Methenyltetrahydrofolate + H2O <=> 10-Formyltetrahydrofolate + H+ (R01655, EC 3.5.4.9). Catalysed by methylenetetrahydrofolate dehydrogenase (NADP+) / methenyltetrahydrofolate cyclohydrolase: folD.
4) 10-Formyltetrahydrofolate => Tetrahydrofolate. Reaction R00943. No gene is listed for this step.

Further reactions
Demethylmenaquinol => Menaquinol. Demethylmenaquinol + S-Adenosyl-L-methionine <=> Menaquinol + S-Adenosyl-L-homocysteine (R09736, EC 2.1.1.163). Catalysed by demethylmenaquinone methyltransferase / 2-methoxy-6-polyprenyl-1,4-benzoquinol methylase: ubiE (EP073_13555).
4-Hydroxybenzoate + all-trans-Polyprenyl diphosphate => 4-Hydroxy-3-polyprenylbenzoate. all-trans-Polyprenyl diphosphate + 4-Hydroxybenzoate <=> 4-Hydroxy-3-polyprenylbenzoate + Diphosphate (R05000, EC 2.5.1.39). Catalysed by 4-hydroxybenzoate polyprenyltransferase: EP073_07020.
4-Hydroxy-3-polyprenylbenzoate => 2-Polyprenylphenol. 2-Polyprenylphenol + CO2 <=> 4-Hydroxy-3-polyprenylbenzoate (R04985, EC 4.1.1.98). Catalysed by 4-hydroxy-3-polyprenylbenzoate decarboxylase: EP073_11285, EP073_13550; flavin prenyltransferase: EP073_07015.
2-Methoxy-6-all-trans-polyprenyl-1,4-benzoquinol => 5-Methoxy-2-methyl-3-(all-trans-polyprenyl)benzene-1,4-diol. S-Adenosyl-L-methionine + 2-Methoxy-6-all-trans-polyprenyl-1,4-benzoquinol <=> S-Adenosyl-L-homocysteine + 5-Methoxy-2-methyl-3-(all-trans-polyprenyl)benzene-1,4-diol (R09737, EC 2.1.1.201). Catalysed by demethylmenaquinone methyltransferase / 2-methoxy-6-polyprenyl-1,4-benzoquinol methylase: ubiE.
6-(Hydroxymethyl)-7,8-dihydropterin => Dihydropteroate. 6-(Hydroxymethyl)-7,8-dihydropterin + 4-Aminobenzoate <=> Dihydropteroate + H2O (R03066, EC 2.5.1.15). Catalysed by dihydropteroate synthase: folP (EP073_06330).
6-Hydroxymethyl-7,8-dihydropterin diphosphate => Dihydropteroate. 6-Hydroxymethyl-7,8-dihydropterin diphosphate + 4-Aminobenzoate <=> Diphosphate + Dihydropteroate (R03067, EC 2.5.1.15). Catalysed by dihydropteroate synthase: folP.
Dihydropteroate => Dihydrofolate. ATP + Dihydropteroate + L-Glutamate <=> ADP + Orthophosphate + Dihydrofolate (R02237, EC 6.3.2.12, 6.3.2.17). Catalysed by dihydrofolate synthase / folylpolyglutamate synthase: EP073_09015.
D-Glucose 1-phosphate => UDP-glucose. UTP + D-Glucose 1-phosphate <=> Diphosphate + UDP-glucose (R00289, EC 2.7.7.9). Catalysed by UTP--glucose-1-phosphate uridylyltransferase: galU (EP073_12075).
UDP-glucose => UDP-glucuronate. UDP-glucose + H2O + 2 NAD+ <=> UDP-glucuronate + 2 NADH + 2 H+ (R00286, EC 1.1.1.22). Catalysed by UDPglucose 6-dehydrogenase: EP073_00330.
3-Amino-2-oxopropyl phosphate => Pyridoxine phosphate. 3-Amino-2-oxopropyl phosphate + 1-Deoxy-D-xylulose 5-phosphate <=> Pyridoxine phosphate + Orthophosphate + 2 H2O (R05838, EC 2.6.99.2). Catalysed by pyridoxine 5-phosphate synthase: EP073_06350.
8-Amino-7-(carboxyamino)nonanoate => Dethiobiotin. 8-Amino-7-(carboxyamino)nonanoate + ATP <=> Dethiobiotin + ADP + Orthophosphate (R12934, EC 6.3.3.3). Catalysed by dethiobiotin synthetase: bioD.
Fe-coproporphyrin III => Heme. Fe-coproporphyrin III + 2 S-Adenosyl-L-methionine <=> Heme + 2 CO2 + 2 5'-Deoxyadenosine + 2 L-Methionine (R12002, EC 1.3.98.6). Catalysed by AdoMet-dependent heme synthase: EP073_07160.
7,8-Dihydroneopterin 3'-triphosphate => 7,8-Dihydroneopterin. 7,8-Dihydroneopterin 3'-triphosphate + 3 H2O <=> 7,8-Dihydroneopterin + 3 Orthophosphate (R04620, EC 3.1.3.1). Catalysed by alkaline phosphatase D: EP073_08660.
Chorismate => 4-Amino-4-deoxychorismate. Chorismate + L-Glutamine <=> 4-Amino-4-deoxychorismate + L-Glutamate (R01716, EC 2.6.1.85). Catalysed by para-aminobenzoate synthetase component I: EP073_10515.
4-Amino-4-deoxychorismate => 4-Aminobenzoate. 4-Amino-4-deoxychorismate <=> 4-Aminobenzoate + Pyruvate (R05553, EC 4.1.3.38). Catalysed by 4-amino-4-deoxychorismate lyase: EP073_10520.
Heme => Heme O. Heme + H2O + trans,trans-Farnesyl diphosphate <=> Heme O + Diphosphate (R07411, EC 2.5.1.141). Catalysed by heme o synthase: EP073_03985.
GTP => 7,8-Dihydroneopterin 3'-triphosphate. GTP + H2O <=> 7,8-Dihydroneopterin 3'-triphosphate + Formate (R00424, EC 3.5.4.16). Catalysed by GTP cyclohydrolase IB: EP073_00545.
7,8-Dihydroneopterin 3'-triphosphate => 6-Pyruvoyltetrahydropterin. 7,8-Dihydroneopterin 3'-triphosphate <=> 6-Pyruvoyltetrahydropterin + Triphosphate (R04286, EC 4.2.3.12). Catalysed by 6-pyruvoyltetrahydropterin/6-carboxytetrahydropterin synthase: queD (EP073_06740).
4-Methyl-5-(2-phosphooxyethyl)thiazole + 4-Amino-5-hydroxymethyl-2-methylpyrimidine diphosphate => Thiamin monophosphate. 4-Amino-5-hydroxymethyl-2-methylpyrimidine diphosphate + 4-Methyl-5-(2-phosphooxyethyl)thiazole <=> Diphosphate + Thiamin monophosphate (R03223, EC 2.5.1.3). Catalysed by thiamine-phosphate pyrophosphorylase: thiE.
NAD+ => NADP+. ATP + NAD+ <=> ADP + NADP+ (R00104, EC 2.7.1.23). Catalysed by NAD+ kinase: EP073_09220.
6-Hydroxymethyl-7,8-dihydropterin diphosphate => N-[(7,8-Dihydropterin-6-yl)methyl]-4-(beta-D-ribofuranosyl)aniline 5'-phosphate. 6-Hydroxymethyl-7,8-dihydropterin diphosphate + 4-(beta-D-Ribofuranosyl)aniline 5'-phosphate <=> N-[(7,8-Dihydropterin-6-yl)methyl]-4-(beta-D-ribofuranosyl)aniline 5'-phosphate + Diphosphate (R10339, EC 2.5.1.105). Catalysed by 7,8-dihydropterin-6-yl-methyl-4-(beta-D-ribofuranosyl)aminobenzene 5'-phosphate synthase: EP073_08200.
Tetrahydrofolate <=> THF-L-glutamate. ATP + Tetrahydrofolate + L-Glutamate <=> ADP + Orthophosphate + THF-L-glutamate (R00942, EC 6.3.2.17). Catalysed by dihydrofolate synthase / folylpolyglutamate synthase: EP073_09015.
UDP-glucuronate <=> UDP-D-galacturonate (R01385, EC 5.1.3.6). Catalysed by UDP-glucuronate 4-epimerase: EP073_12515.
4-Amino-5-hydroxymethyl-2-methylpyrimidine => 4-Amino-2-methyl-5-(phosphooxymethyl)pyrimidine. ATP + 4-Amino-5-hydroxymethyl-2-methylpyrimidine <=> ADP + 4-Amino-2-methyl-5-(phosphooxymethyl)pyrimidine (R03471, EC 2.7.1.49). Catalysed by hydroxymethylpyrimidine/phosphomethylpyrimidine kinase: thiD.
Enzyme N6-(dihydrolipoyl)lysine <=> Enzyme N6-(lipoyl)lysine. Enzyme N6-(dihydrolipoyl)lysine + NAD+ <=> Enzyme N6-(lipoyl)lysine + NADH + H+ (R07618, EC 1.8.1.4). Catalysed by dihydrolipoyl dehydrogenase: EP073_07555.
L-Methionine => S-Adenosyl-L-methionine. Orthophosphate + Diphosphate + S-Adenosyl-L-methionine <=> ATP + L-Methionine + H2O (R00177, EC 2.5.1.6). Catalysed by S-adenosylmethionine synthetase: EP073_07545.
Nicotinamide => Nicotinate. Nicotinamide + H2O <=> Nicotinate + Ammonia (R01268, EC 3.5.1.19). Catalysed by nicotinamidase/pyrazinamidase: EP073_10810.
Nicotinate => Nicotinate D-ribonucleotide. Nicotinate D-ribonucleotide + Diphosphate + ADP + Orthophosphate <=> Nicotinate + 5-Phospho-alpha-D-ribose 1-diphosphate + ATP + H2O + H+ (R01724, EC 6.3.4.21). Catalysed by nicotinate phosphoribosyltransferase: EP073_10805.
Cob(I)alamin => Cobamide coenzyme. ATP + Cob(I)alamin <=> Triphosphate + Cobamide coenzyme (R01492, EC 2.5.1.17). Catalysed by cob(I)alamin adenosyltransferase: EP073_07250; cob(I)alamin adenosyltransferase: EP073_08465, EP073_13540.
L-Cysteine => [Enzyme]-S-sulfanylcysteine. [Enzyme]-cysteine + L-Cysteine <=> [Enzyme]-S-sulfanylcysteine + L-Alanine (R07460, EC 2.8.1.7). Catalysed by cysteine desulfurase: EP073_01640, EP073_03210, EP073_06910.
THF-polyglutamate <=> THF-polyglutamate. ATP + THF-polyglutamate(n) + L-Glutamate <=> ADP + Orthophosphate + THF-polyglutamate(n+1) (R04241, EC 6.3.2.17). Catalysed by dihydrofolate synthase / folylpolyglutamate synthase: EP073_09015.

Other genes on the map
folK (EP073_07565): 2-amino-4-hydroxy-6-hydroxymethyldihydropteridine diphosphokinase [K00950; EC 2.7.6.3]

Modules complete in this genome
Adenine ribonucleotide biosynthesis, IMP => ADP,ATP (M00049)
Pyrimidine ribonucleotide biosynthesis, UMP => UDP/UTP,CDP/CTP (M00052)
NAD biosynthesis, aspartate => quinolinate => NAD (M00115)
Pantothenate biosynthesis, valine/L-aspartate => pantothenate (M00119)
Coenzyme A biosynthesis, pantothenate => CoA (M00120)
Biotin biosynthesis, pimeloyl-ACP/CoA => biotin (M00123)
